61645.240 (emmamglass/ProbioticsAndWomensHealth), a genome-scale metabolic model of Enterobacter asburiae: subsystems with one or two reactions
The model file names no subsystems; reactions are grouped by the subsystem or pathway that their identifiers have in BiGG, VMH, KEGG or MetaCyc, so a group may be only a fragment of its pathway.
Identifiers like trb:HB776_05105 are KEGG genes, often of other species, which seem to stand in for this genome's matching genes.

- Retinol + NAD <=> Retinal + NADH + H+ in the cytosol. Retinol Dehydrogenase (EC 1.1.1.1, 1.1.1.105), encoded by trb:HB776_05105 or reh:H16_B1699 or eau:DI57_07310 or acac:EYQ97_13520 or hya:HY04AAS1_1631 or reh:H16_B0517 or enx:NI40_021845 or enx:NI40_010865.
Subsystem: Retinol metabolism

- CoA + ATP + Propionate => Propionyl-CoA + PPi + AMP + H+ in the cytosol. Propionate--Coa Ligase (EC 6.2.1.1, 6.2.1.17), encoded by lok:Loa_02491 or hyb:Q5W_03760 or enx:NI40_001675.
Subsystem: beta-alanine biosynthesis II

- UDP-N-acetylglucosamine + Undecaprenylphosphate <=> UMP + Undecaprenyl diphospho N-acetyl-glucosamine in the cytosol. Udp-N-Acetyl-D-Glucosamine:Undecaprenyl-Phosphate N-Acetyl-D-Glucosamine Phosphotransferase (EC 2.7.8.33), encoded by enx:NI40_021455 or gur:Gura_3046.
Subsystem: enterobacterial common antigen biosynthesis

- ribose-5-phosphate + Aminofructose 6-phosphate <=> Iminoerythrose 4-phosphate + Sedoheptulose7-phosphate in the cytosol. 1-deoxy-1-imino-D-erythrose 4-phosphate synthase (EC 2.2.1.1), encoded by eau:DI57_03675 or eau:DI57_03095 or apv:Apar_0129 or enx:NI40_018275 or enx:NI40_015635.
- NAD + UDP-glucose <=> UDP-3-ketoglucose + NADH + H+ in the cytosol. rxn04447, encoded by ag:CAE46940.
Subsystem: Biosynthesis of ansamycins

- H2CO3 + H+ <=> H2O + CO2 in the cytosol. Carbonic acid hydro-lyase (EC 4.2.1.1), encoded by alg:AQULUS_11450 or enx:NI40_020080 or eau:DI57_09470 or mbd:MEBOL_006903 or eau:DI57_14735 or sur:STAUR_2177 or dey:HYN24_00520.
Subsystem: cyanate degradation

- Phosphoenolpyruvate + Glycerone => Pyruvate + Glycerone-phosphate in the cytosol. Phosphoenolpyruvate:glycerone phosphotransferase (EC 2.7.1.121), encoded by lxl:KDY119_01360 or frp:AX769_12110 or rjg:CCGE525_31900.
Subsystem: glycerol degradation V

- 15(S)-HPETE + 2 GSH => Oxidized glutathione + 15(S)-HETE + H2O in the cytosol. Glutathione: 15-HPETE oxidoreductase (EC 1.11.1.9), encoded by enx:NI40_010500 or eau:DI57_09715.
- 5(S)-HPETE + 2 GSH => 5-HETE + H2O + Oxidized glutathione in the cytosol. Glutathione: 5-HPETE oxidoreductase (EC 1.11.1.9), encoded by enx:NI40_010500 or eau:DI57_09715.
Subsystem: Arachidonic acid metabolism

- 3-Ketolactose + H2O <=> 3-Keto-beta-D-galactose + beta-D-Glucose in the cytosol. 3-Ketolactose Hydrolase (EC 3.2.1.23), encoded by pmw:B2K_29645 or kpnk:BN49_2708 or enx:NI40_004790.
Subsystem: lactose degradation II

- Itaconate + ATP + CoA <=> Itaconyl-CoA + ADP + Phosphate in the cytosol. Itaconate--CoA ligase (ADP-forming) (EC 6.2.1.5), encoded by enc:ECL_03003 or cma:Cmaq_1221 or eau:DI57_12310.
Subsystem: C5-Branched dibasic acid metabolism

- NAD + CoA + 2-Oxoglutarate <=> NADH + CO2 + Succinyl-CoA in the cytosol. 2-Oxoglutarate dehydrogenase complex (EC 1.2.1.M9, 1.2.4.2, 1.8.1.4), encoded by eau:DI57_12315 or enx:NI40_006050 or ecle:ECNIH2_04715.
Subsystem: superpathway of cytosolic glycolysis (plants), pyruvate dehydrogenase and TCA cycle

- NADP + Propionyl-CoA <=> Acrylyl-CoA + NADPH + H+ in the cytosol. Propanoyl-Coa:Nadp+ 2-Oxidoreductase, Nucleus (EC 1.3.1.-, 1.3.1.84), encoded by ccx:COCOR_03605 or enx:NI40_020035.
Subsystem: Carbon fixation pathways in prokaryotes

- 3-Hydroxybutanoyl-CoA <=> H2O + Crotonyl-CoA in the cytosol. Atech2 (EC 4.2.1.119, 4.2.1.17, 4.2.1.55), encoded by enx:NI40_010455 or dex:HWD60_13890.
Subsystem: unsaturated, even numbered fatty acid beta-oxidation

- N-Methylputrescine + O2 => 1-Methylpyrrolinium + NH3 + H2O2 in the cytosol. Primary-Amine Oxidase (EC 1.4.3.21), encoded by eau:DI57_08545.
- Cadaverine + H2O + O2 => 5-Aminopentanal + NH3 + H2O2 in the cytosol. Primary-Amine Oxidase (EC 1.4.3.21), encoded by eau:DI57_08545.
Subsystem: Tropane, piperidine and pyridine alkaloid biosynthesis

- GDP-mannose + Dolichyl phosphate + H+ <=> Dolichyl phosphate D-mannose + GDP in the cytosol. GDPmannose:dolichyl-phosphate O-beta-D-mannosyltransferase (EC 2.4.1.83), encoded by sat:SYN_02391 or phw:G7075_06365.
Subsystem: N-Glycan biosynthesis

- H2O + Trehalose 6-phosphate <=> beta-D-Glucose + beta-D-Glucose 6-phosphate in the cytosol. R06113 (EC 3.2.1.122, 3.2.1.93), encoded by lni:CWR52_18415 or enx:NI40_000075 or enx:NI40_002500.
Subsystem: trehalose degradation I (low osmolarity)

- O-Acetyl-L-serine + Selenide <=> Selenocysteine + Acetate in the cytosol. O3-Acetyl-L-serine acetate-lyase (adding hydrogen sulfide) (EC 2.5.1.47), encoded by pfla:Pflav_073950 or enx:NI40_004720 or ecln:ECNIH4_06690.
Subsystem: superpathway of seleno-compound metabolism

- Molybdopterin + ATP <=> 5'-O-{[({[(5aR,8R,9aR)-2-amino-4-oxo-6-sulfanyl-7-sulfido-3,5,5a,8,9a,10-hexahydro-4H-pyrano[3,2-g]pteridin-8-yl]methoxy}phosphinato)oxy]phosphinato}adenosine + PPi in the cytosol. ATP:molybdopterin adenylyltransferase (EC 2.7.7.75), encoded by eau:DI57_12035 or enx:NI40_003220 or rpne:NCTC8284_03738.
- Molybdate + 5'-O-{[({[(5aR,8R,9aR)-2-amino-4-oxo-6-sulfanyl-7-sulfido-3,5,5a,8,9a,10-hexahydro-4H-pyrano[3,2-g]pteridin-8-yl]methoxy}phosphinato)oxy]phosphinato}adenosine + H+ <=> Mo-molybdopterin + H2O + AMP in the cytosol. Adenylyl-Molybdopterin:Molybdate Molybdate Transferase (Amp-Forming) (EC 2.10.1.1), encoded by ssal:SPISAL_00235 or aai:AARI_04680 or vni:VIBNI_A1671 or eau:DI57_11745 or iva:Isova_2221.
Subsystem: molybdenum cofactor biosynthesis

- H2O + Isochorismate <=> 2,3-Dihydroxy-2,3-dihydrobenzoate + Pyruvate in the cytosol. Isochorismate pyruvate-hydrolase (EC 3.3.2.1), encoded by enx:NI40_005525.
- NAD + 2,3-Dihydroxy-2,3-dihydrobenzoate => 2,3-Dihydroxybenzoate + NADH + H+ in the cytosol. (2S,3S)-2,3-dihydro-2,3-dihydroxybenzoate:NAD+ oxidoreductase (EC 1.3.1.28), encoded by enx:NI40_005530.
Subsystem: Biosynthesis of siderophore group nonribosomal peptides

- Acrylamide + H2O => Acrylate + NH3 in the cytosol. Acrylamidase (EC 3.5.1.4), encoded by lagg:B0E33_10030 or lxl:KDY119_03100.
- 3-Vinylcatechol + O2 => 2-Hydroxy-6-oxoocta-2,4,7-trienoate + H+ in the cytosol. rxn03704 (EC 1.13.11.2), encoded by tro:trd_A0934.
Subsystem: Styrene degradation

- 2-Oxepanone + H2O => 6-Hydroxyhexanoate + H+ in the cytosol. epsilon-Caprolactone lactonohydrolase (EC 3.1.1.-, 3.1.1.17), encoded by zal:AZF00_12560 or mgk:FSB76_22210 or psl:Psta_4204 or lmoi:VV02_08280 or lmoi:VV02_16325 or kphy:AOZ06_24390 or dsu:Dsui_1821.
- N-Cyclohexylformamide + H+ <=> Cyclohexyl isocyanide + H2O in the cytosol. N-cyclohexylformamide hydro-lyase (EC 4.2.1.103), encoded by svl:Strvi_4218 or htr:EPV75_06285 or sqz:FQU76_29230 or tgr:Tgr7_1680 or mlg:CWB41_14540.
Subsystem: Caprolactam degradation

- Undecaprenyl phosphate alpha-L-Ara4FN + H2O <=> Undecaprenyl phosphate alpha-L-Ara4N + Formate in the cytosol. 4-Deoxy-4-Formamido-L-Arabinose-Phosphoundecaprenol Amidohydrolase (EC 3.5.1.-), encoded by enx:NI40_020905.
Subsystem: polymyxin resistance

- ATP + Dephospho-CoA <=> 2'-(5''-triphosphoribosyl)-3'-dephospho-CoA + Adenine in the cytosol. Atp:3'-Dephospho-Coa 5-Triphosphoribosyltransferase (EC 2.4.2.52, 2.7.8.25), encoded by enx:NI40_018410 or auh:AWM75_07060 or asi:ASU2_04445.
Subsystem: citrate lyase activation

- Demethylphosphinothricin + Acetyl-CoA <=> N-Adpt + CoA + H+ in the cytosol. acetyl-CoA:demethylphosphinothricin N-acetyltransferase (EC 2.3.1.-, 2.3.1.183), encoded by svc:STVA_27230 or mmw:Mmwyl1_0493.
Subsystem: Phosphonate and phosphinate metabolism

- Ribose <=> beta-D-Ribofuranose in the cytosol. D-Ribose Pyranase (EC 5.-.-.-, 5.4.99.-, 5.4.99.62), encoded by ecle:ECNIH2_00040.
Subsystem: ribose phosphorylation

- NAD + CoA + Pyruvate <=> NADH + CO2 + Acetyl-CoA in the cytosol. Pyruvate Dehydrogenase (EC 1.2.1.-, 1.2.1.M10, 1.2.4.1), encoded by enx:NI40_003640 or eau:DI57_14800 or ecle:ECNIH2_04715.
Subsystem: pyruvate fermentation to acetate and lactate I

- Plicamycin => 4'-keto-mithramycin + 2 H+ in the cytosol. R09354, encoded by ag:CAK50787.
Subsystem: Biosynthesis of type II polyketide products

- 3-Hydroxybutanoyl-CoA + NADP <=> NADPH + H+ + Acetoacetyl-CoA in the cytosol. (S)-3-Hydroxybutanoyl-CoA:NADP+ oxidoreductase (EC 1.1.1.157, 1.1.1.36), encoded by enx:NI40_010465.
Subsystem: acetyl-CoA fermentation to butanoate II

- 1-Radyl-2-acyl-sn-glycero-3-phosphocholine + H2O <=> 1-Alkyl-sn-glycero-3-phosphocholine + Carboxylic acid + H+ in the cytosol. Plasmanylcholine 2-acylhydrolase (EC 3.1.1.4), encoded by eau:DI57_19440.
- Plasmenylethanolamine + H2O <=> 1-Alkenylglycerophosphoethanolamine + Carboxylic acid + H+ in the cytosol. Plasmenylethanolamine 2-acylhydrolase (EC 3.1.1.4), encoded by eau:DI57_19440.
Subsystem: Ether lipid metabolism

- trans-Aconitate <=> cis-Aconitate in the cytosol. trans-Aconitate delta2-delta3-isomerase (EC 5.3.3.7), encoded by ppv:NJ69_14215.
Subsystem: itaconate biosynthesis II

- D-Ribulose5-phosphate <=> D-Arabinose5-phosphate in the cytosol. D-Arabinose-5-Phosphate Aldose-Ketose-Isomerase (EC 5.3.1.13), encoded by eau:DI57_20980 or eau:DI57_01715.
Subsystem: superpathway of (Kdo)2-lipid A biosynthesis

- 1,3,10,11,12-pentahydroxytetracene-2-carboxamide + S-Adenosyl-L-methionine => 6-Methylpretetramide + S-Adenosyl-homocysteine + H+ in the cytosol. S-adenosyl-L-methionine:pretetramid C-methyltransferase (EC 2.1.1.-, 2.1.1.M31), encoded by msa:Mycsm_04325.
Subsystem: Tetracycline biosynthesis

- CMP-KDO + kdo2-lipid iva <=> Kdo3-lipid IVA + CMP + H+ in the cytosol. Cmp-3-Deoxy-D-Manno-Oct-2-Ulosonate:(Kdo)2-Lipid Iva 3-Deoxy-D-Manno-Oct-2-Ulosonate Transferase [(2->8) Glycosidic Bond-Forming] (EC 2.4.99.14), encoded by hhl:Halha_2401 or enx:NI40_000495 or hor:Hore_18890.
Subsystem: Kdo transfer to lipid IVA III (Chlamydia)

- 4-Hydroxy-2-ketopimelate <=> Pyruvate + 4-Oxobutanoate in the cytosol. 4-Hydroxy-2-Oxo-Heptandioate Succinate Semialdehyde-Lyase (Pyruvate-Forming) (EC 4.1.2.-, 4.1.2.52), encoded by eau:DI57_15605.
Subsystem: 4-hydroxyphenylacetate degradation

- GM2 + H2O <=> N-Acetyl-beta-D-galactosamine + GM3 in the cytosol. N-Acetyl-D-galactosaminyl-(N-acetylneuraminyl)-D-galactosyl-D- glucosylceramide N-acetylhexosaminohydrolase (EC 3.2.1.52), encoded by enx:NI40_002520.
Subsystem: Glycosphingolipid biosynthesis - ganglio series

- dTDP-3-amino-3,6-dideoxy-alpha-D-galactopyranose + 2-Oxoglutarate <=> TDP-3-keto-6-deoxy--alphaD-galactose + L-Glutamate in the cytosol. Dtdp-3-Amino-3,6-Dideoxy-Alpha-D-Galactopyranose:2-Oxoglutarate Aminotransferase (EC 2.6.1.90), encoded by ag:AAS55722.
Subsystem: dTDP-3-acetamido-alpha-D-fucose biosynthesis

- Undecaprenyl diphospho N-acetyl-glucosamine + UDP-N-acetyl-D-mannosamine <=> N-Acetyl-beta-D-mannosaminyl-1,4-N-acetyl-D- glucosaminyldiphosphoundecaprenol + UDP in the cytosol. Udp-N-Acetyl-D-Mannosamine:N-Acetyl-Beta-D-Glucosaminyldiphosphoundecaprenol Beta-1,4-N-Acetylmannosaminyltransferase (EC 2.4.1.187), no gene assigned.
Subsystem: poly(ribitol phosphate) wall teichoic acid biosynthesis I (B. subtilis)

- 2 Fe2+ [extracellular] <=> 2 Fe2+ [cytosol]. RXN-9458.ce, no gene assigned.
Subsystem: iron reduction and absorption

- Isopentenyldiphosphate + Farnesyldiphosphate => trans,trans,cis-Geranylgeranyl diphosphate + PPi + H+ in the cytosol. Farnesyl Diphosphate:Isopentenyl Diphosphate Farnesyl Cistransferase (EC 2.5.1.-), no gene assigned.
Subsystem: rubber biosynthesis

- Pyruvate + L-Aspartate4-semialdehyde => Dihydrodipicolinate + 2 H2O + H+ in the cytosol. L-Aspartate-4-Semialdehyde Hydro-Lyase (Adding Pyruvate And Cyclizing) (EC 4.2.1.52), no gene assigned.
Subsystem: L-lysine biosynthesis I

- Malonyl-acyl-carrierprotein- <=> CO2 + Acetyl-ACP in the cytosol. Malonyl-[Acyl-Carrier-Protein] Carboxy-Lyase (EC 2.3.1.-, 2.3.1.41, 4.1.1.-), no gene assigned.
Subsystem: superpathway of fatty acid biosynthesis initiation (E. coli)

- H+ + 5-phosphomevalonate => H2O + CO2 + Isopentenyl phosphate in the cytosol. phosphomevalonate decarboxylase, no gene assigned.
Subsystem: mevalonate pathway II (archaea)

- Choline [extracellular] <=> Choline [cytosol]. choline transport via diffusion (extracellular to periplasm), no gene assigned.
Subsystem: type IV lipoteichoic acid biosynthesis (S. pneumoniae)

- Decanoate + ATP + ACP <=> PPi + AMP + H+ + Decanoyl-ACP in the cytosol. acyl-[acyl-carrier-protein] synthetase  (n-C10:0) (EC 6.2.1.20), no gene assigned.
Subsystem: 9-decynoate biosynthesis

- Isobutyryl-CoA + 9 NADPH + 8 H+ + 2 Malonyl-acyl-carrierprotein- <=> (E)-8-methyl-6-nonenoate + 5 H2O + 9 NADP + CoA + 2 ACP in the cytosol. rxn41088_c, no gene assigned.
- 3 H2O + H+ + Isobutyryl-CoA + 2 Malonyl-acyl-carrierprotein- <=> 4 O2 + CoA + 2 ACP + (E)-8-methyl-6-nonenoate in the cytosol. RXN-8926, no gene assigned.
Subsystem: capsaicin biosynthesis

- H+ + 6 Glycolate => 4 H2O + 2 CO2 + Acetate + 2 Succinate in the cytosol. RXN-1744, no gene assigned.
Subsystem: glycolate degradation II